One subsystem of AGORA2 Escherichia coli KTE73, a genome-scale metabolic model of Escherichia coli KTE73, version 2.01: 39 reactions and 67 genes.

- H2O + Salicin 6-phosphate -> 2-(Hydroxymethyl)phenol + D-Glucose 6-phosphate in the cytosol. 6-phospho-beta-glucosidase (EC 3.2.1.86), encoded by WP_000078754.1 or A1UI_RS00440 or WP_016242340.1 or WP_001336277.1 or WP_016242123.1 or A1UI_RS07125. MetaNetX MNXR68225.
- D-Glucose 6-phosphate <-> beta-D-glucose 6-phosphate in the cytosol. alpha-D-Glucose 6-phosphate ketol-isomerase (EC 5.3.1.9), encoded by WP_000789986.1 or A1UI_RS17240. MetaNetX MNXR69084.
- beta-D-glucose 6-phosphate <-> D-Fructose 6-phosphate in the cytosol. beta-D-Glucose 6-phosphate ketol-isomerase (EC 5.3.1.9), encoded by A1UI_RS17240 or WP_000789986.1. MetaNetX MNXR82946.
- ATP + D-Fructose 6-phosphate -> ADP + D-Fructose 1,6-bisphosphate + H+ in the cytosol. Phosphofructokinase (EC 2.7.1.11), encoded by 1182680.3.1911_23.peg or 1182680.3.4284_22.peg. MetaNetX MNXR102507.
- D-Fructose 1,6-bisphosphate <-> Dihydroxyacetone phosphate + Glyceraldehyde 3-phosphate in the cytosol. Fructose-Bisphosphate Aldolase (EC 4.1.2.13), encoded by 1182680.3.2305_4.peg or 1182680.3.3157_5.peg. Rhea 14732; KEGG R01068; MetaNetX MNXR99459.
- Dihydroxyacetone phosphate <-> Glyceraldehyde 3-phosphate in the cytosol. Triose-Phosphate Isomerase (EC 5.3.1.1), encoded by 1182680.3.4287_45.peg. KEGG R01015; MetaNetX MNXR104918.
- Glyceraldehyde 3-phosphate + NAD+ + phosphate <-> 3-Phospho-D-glyceroyl phosphate + H+ + NADH in the cytosol. Glyceraldehyde-3-Phosphate Dehydrogenase (EC 1.2.1.12, 1.2.1.59), encoded by 1182680.3.1520_11.peg. Rhea 10303; KEGG R01061; MetaNetX MNXR100040.
- 3-Phospho-D-glyceroyl phosphate + H2O -> 3-Phospho-D-glycerate + H+ + phosphate in the cytosol. Acylphosphatase (EC 3.6.1.7), encoded by A1UI_RS09910. KEGG R01515; MetaNetX MNXR95410.
- 3-Phospho-D-glycerate + ATP <-> 3-Phospho-D-glyceroyl phosphate + ADP in the cytosol. Phosphoglycerate Kinase (EC 2.7.2.3), encoded by 1182680.3.3158_30.peg. Rhea 14804; KEGG R01512; MetaNetX MNXR102538.
- 3-Phospho-D-glyceroyl phosphate <-> 2,3-bisphosphonato-D-glycerate(5-) + H+ in the cytosol. Diphosphoglyceromutase (EC 5.4.2.4), encoded by A1UI_RS04440. MetaNetX MNXR97765.
- D-Glycerate 2-phosphate <-> 3-Phospho-D-glycerate in the cytosol. Phosphoglycerate Mutase (EC 5.4.2.1, 5.4.2.11, 5.4.2.12), encoded by 1182680.3.3981_34.peg or 1182680.3.4816_33.peg or 1182680.3.781_33.peg. Rhea 15904; KEGG R01518; MetaNetX MNXR102547.
- D-Fructose 1,6-bisphosphate + H2O -> D-Fructose 6-phosphate + phosphate in the cytosol. Fructose-Bisphosphatase (EC 3.1.3.11), encoded by 1182680.3.3162_10.peg or 1182680.3.4293_10.peg or 1182680.3.4674_8.peg. MetaNetX MNXR99465.
- D-Glucose 6-phosphate <-> D-Fructose 6-phosphate in the cytosol. Glucose-6-Phosphate Isomerase (EC 5.3.1.9), encoded by 1182680.3.4387_27.peg. MetaNetX MNXR102535.
- beta D-Glucose 1-phosphate <-> beta-D-glucose 6-phosphate in the cytosol. phosphoglucomutase (EC 5.4.2.2), encoded by (A1UI_RS08040 or WP_000775794.1) or (A1UI_RS08040 or WP_000775794.1). MetaNetX MNXR6562.
- D-Glucose 1-phosphate <-> D-Glucose 6-phosphate in the cytosol. Phosphoglucomutase (EC 5.4.2.2, 5.4.2.5, 5.4.2.8), encoded by (WP_001297249.1 or A1UI_RS11505) or (WP_000775794.1 or A1UI_RS08040). KEGG R08639; MetaNetX MNXR102548.
- H2O + Salicin 6-phosphate -> 2-(Hydroxymethyl)phenol + beta-D-glucose 6-phosphate in the cytosol. Salicin 6 phosphate glucohydrolase (EC 3.2.1.86), encoded by A1UI_RS01275 or (WP_000078754.1 or WP_001336277.1 or WP_016242123.1 or A1UI_RS07125 or A1UI_RS00440 or WP_016242340.1) or (WP_000078754.1 or A1UI_RS07125 or WP_001336277.1 or WP_016242123.1 or WP_016242340.1 or A1UI_RS00440). MetaNetX MNXR54928.
- Arbutin 6-phosphate + H2O -> D-Glucose 6-phosphate + Hydroquinone in the cytosol. Arbutin 6-phosphate glucohydrolase (EC 3.2.1.86), encoded by WP_016242340.1 or A1UI_RS00440 or WP_001336277.1 or WP_016242123.1 or A1UI_RS07125 or WP_000078754.1. MetaNetX MNXR80352.
- Arbutin 6-phosphate + H2O -> beta-D-glucose 6-phosphate + Hydroquinone in the cytosol. Arbutin 6-phosphate glucohydrolase (EC 3.2.1.86), encoded by A1UI_RS01275 or (WP_016242340.1 or A1UI_RS00440 or WP_016242123.1 or WP_001336277.1 or A1UI_RS07125 or WP_000078754.1) or (WP_000078754.1 or A1UI_RS07125 or WP_001336277.1 or WP_016242123.1 or A1UI_RS00440 or WP_016242340.1). MetaNetX MNXR79708.
- alpha-D-Hexose 1-phosphate <-> alpha-D-Hexose 6-phosphate in the cytosol. alpha-D-Hexose 1-phosphate 1,6-phosphomutase, encoded by A1UI_RS08040 or WP_000775794.1.
- Ethanol + NAD+ <-> Acetaldehyde + H+ + NADH in the cytosol. alcohol dehydrogenase (ethanol) (EC 1.1.1.1, 1.1.1.71), encoded by (A1UI_RS08430 or A1UI_RS07420 or A1UI_RS19400 or WP_007372189.1 or A1UI_RS13065 or A1UI_RS15755 or A1UI_RS17945 or WP_000855625.1) or (WP_000855625.1 or A1UI_RS17945 or A1UI_RS15755 or WP_007372189.1 or A1UI_RS13065 or A1UI_RS08430 or A1UI_RS19400 or A1UI_RS07420). Rhea 25293; KEGG R00754; MetaNetX MNXR95725.
- Acetaldehyde + H2O + NAD+ -> Acetate + 2 H+ + NADH in the cytosol. Aldehyde Dehydrogenase (Acetaldehyde, NAD) (EC 1.2.1.3, 1.2.1.5), encoded by WP_000153502.1 or WP_001075690.1 or WP_000183978.1 or WP_000115944.1. Rhea 25297; KEGG R00710; MetaNetX MNXR95749.
- Acetate + ATP + CoA -> Acetyl-CoA + AMP + Diphosphate in the cytosol. Acetyl Coenzyme A Synthetase (EC 6.2.1.1), encoded by WP_000078239.1 or A1UI_RS16725. Rhea 23179; KEGG R00235; MetaNetX MNXR95413.
- S-Acetyldihydrolipoamide + CoA <-> Acetyl-CoA + dihydrolipoamide in the cytosol. pyruvate dehydrogenase (dihydrolipoamide) reversible (EC 2.3.1.12), encoded by A1UI_RS14715. MetaNetX MNXR55828.
- dihydrolipoamide + NAD+ -> H+ + lipoamide + NADH in the cytosol. pyruvate dehydrogenase (dihydrolipoamide dehydrogenase) (EC 1.8.1.4), encoded by A1UI_RS14710 or A1UI_RS14710. MetaNetX MNXR55548.
- D-Glyceraldehyde + H2O + NAD+ -> D-glycerate + 2 H+ + NADH in the cytosol. aldehyde dehydrogenase D glyceraldehyde NAD, encoded by WP_000153502.1 or WP_001075690.1 or WP_000115944.1 or WP_000183978.1.
- 6-Phospho-beta-D-glucosyl-(1,4)-D-glucose + H2O -> D-Glucose 6-phosphate + D-glucose in the cytosol. 6-phospho-beta-glucosidase (EC 3.2.1.86), encoded by (WP_000078754.1 or WP_016242340.1 or A1UI_RS00440 or A1UI_RS07125 or WP_016242123.1 or WP_001336277.1) or (WP_000078754.1 or WP_016242340.1 or A1UI_RS00440 or A1UI_RS07125 or WP_001336277.1 or WP_016242123.1). MetaNetX MNXR93692.
- beta D-glucose <-> D-glucose in the cytosol. aldose 1-epimerase (glucose), reversible (EC 5.1.3.3), encoded by (A1UI_RS17930 or A1UI_RS11190) or A1UI_RS11175. MetaNetX MNXR93728.
- ATP + D-glucose -> ADP + D-Glucose 6-phosphate + H+ in the cytosol. Hexokinase (D-Glucose:ATP) (EC 2.7.1.1, 2.7.1.2), encoded by A1UI_RS02885 or WP_000170346.1. Rhea 17828; KEGG R00299; MetaNetX MNXR100612.
- D-Glycerate 2-phosphate <-> H2O + Phosphoenolpyruvate in the cytosol. Enolase (EC 4.2.1.11), encoded by 1182680.3.3021_3.peg. Rhea 10167; KEGG R00658; MetaNetX MNXR97932.
- ADP + H+ + Phosphoenolpyruvate -> ATP + Pyruvate in the cytosol. Pyruvate Kinase (EC 2.7.1.40), encoded by 1182680.3.1856_36.peg or 1182680.3.2053_36.peg. Rhea 18160; KEGG R00200; MetaNetX MNXR103371.
- L-lactate + NAD+ <-> H+ + NADH + Pyruvate in the cytosol. L-Lactate Dehydrogenase (EC 1.1.1.27), encoded by A1UI_RS19290 or A1UI_RS19290. Rhea 23447; KEGG R00703; MetaNetX MNXR101040.
- ATP + H2O + Pyruvate -> AMP + 2 H+ + Phosphoenolpyruvate + phosphate in the cytosol. phosphoenolpyruvate synthase (EC 2.7.9.2), encoded by WP_000069369.1 or A1UI_RS06115. MetaNetX MNXR4414.
- ATP + D-Fructose 1-phosphate -> ADP + D-Fructose 1,6-bisphosphate + H+ in the cytosol. fructose-1-phosphate kinase (EC 2.7.1.56), encoded by (unknown gene and (A1UI_RS03875 or WP_000091263.1)) or (WP_000053415.1 or A1UI_RS11185). MetaNetX MNXR2301.
- D-Glucose 1-phosphate + H2O -> D-glucose + phosphate in the cytosol. Glucose-1-phosphatase, irreversible, encoded by A1UI_RS09515.
- ATP + D-Glucose 1-phosphate + H+ -> ADP alpha-D-glucoside(2-) + Diphosphate in the cytosol. glucose-1-phosphate adenylyltransferase (EC 2.7.7.27), encoded by (WP_000253975.1 or A1UI_RS20290) and unknown gene. MetaNetX MNXR33815.
- ATP + beta D-glucose -> ADP + beta-D-glucose 6-phosphate + H+ in the cytosol. ATPD-glucose 6-phosphotransferase (EC 2.7.1.1), encoded by A1UI_RS02885 or WP_000170346.1. MetaNetX MNXR5673.
- 3-Phospho-D-erythronate <-> H2O + Phosphoenol-4-deoxy-3-tetrulosonate in the cytosol. 3-Phospho-D-erythronate hydro-lyase, encoded by A1UI_RS03415 or WP_001515640.1.
- ATP + D-Tagatose 6-phosphate -> ADP + H+ + D-Tagatose 1,6-biphosphate in the cytosol. Phosphofructokinase (EC 2.7.1.11), encoded by (unknown gene and (A1UI_RS03875 or WP_000091263.1)) or A1UI_RS17775 or (WP_000053415.1 or A1UI_RS11185). MetaNetX MNXR4173.
- Kanosamine 6-phosphate <-> Aminofructose 6-phosphate in the cytosol. phosphoglucose isomerase, encoded by WP_016241640.1.

Genes: WP_000078754.1, A1UI_RS00440, WP_016242340.1, WP_001336277.1, WP_016242123.1, A1UI_RS07125, A1UI_RS01275, WP_000078239.1, A1UI_RS16725, A1UI_RS09910, A1UI_RS08040, WP_000775794.1, A1UI_RS08430, A1UI_RS07420, A1UI_RS19400, WP_007372189.1, A1UI_RS13065, A1UI_RS15755, A1UI_RS17945, WP_000855625.1, WP_000153502.1, WP_001075690.1, WP_000183978.1, WP_000115944.1, A1UI_RS04440, 1182680.3.3021_3.peg, 1182680.3.2305_4.peg, 1182680.3.3157_5.peg, 1182680.3.3162_10.peg, 1182680.3.4293_10.peg, 1182680.3.4674_8.peg, A1UI_RS03875, WP_000091263.1, WP_000053415.1, A1UI_RS11185, A1UI_RS09515, WP_000789986.1, A1UI_RS17240, A1UI_RS17930, A1UI_RS11190, A1UI_RS11175, 1182680.3.1520_11.peg, WP_000253975.1, A1UI_RS20290, A1UI_RS02885, WP_000170346.1, A1UI_RS19290, A1UI_RS14715, A1UI_RS14710, A1UI_RS03415, WP_001515640.1, 1182680.3.1911_23.peg, 1182680.3.4284_22.peg, A1UI_RS17775, 1182680.3.4387_27.peg, 1182680.3.3158_30.peg, WP_016241640.1, 1182680.3.3981_34.peg, 1182680.3.4816_33.peg, 1182680.3.781_33.peg, WP_001297249.1, A1UI_RS11505, WP_000069369.1, A1UI_RS06115, 1182680.3.1856_36.peg, 1182680.3.2053_36.peg, 1182680.3.4287_45.peg

Subsystem: Glycolysis/gluconeogenesis